Lipopolysaccharide Biosynthesis (SMP0401593)

Organism: Aeromonas media WS
Category: Metabolite Pathway / Metabolic
Propagated by homology from SMP0000851

Summary:
E. coli lipid A is synthesized on the cytoplasmic surface of the inner membrane. Starting with either the fructose 6-phosphate produced by glycolysis and pyruvate dehydrogenase or obtained from the interaction with D-fructose interacting with a mannose PTS permease. Fructose 6-phosphate interacts with L-glutamine through a D-fructose-6-phosphate aminotransferase resulting into a L-glutamic acid and a glucosamine 6-phosphate. The latter compound is isomerized through a phosphoglucosamine mutase resulting a glucosamine 1-phosphate. This compound is acetylated, interacting with acetyl-CoA through a bifunctional protein glmU resulting in a Coenzyme A, hydrogen ion and N-acetyl-glucosamine 1-phosphate. The latter interacts with UTP and hydrogen ion through the bifunctional protein glmU resulting in a pyrophosphate and a UDP-N-acetylglucosamine. UDP-N-acetylglucosamine iinteracts with (3R)-3-hydroxymyristoyl-[acp] through an UDP-N-acetylglucosamine acyltransferase resulting in a holo-[acp] and a UDP-3-O[(3R)-3-hydroxymyristoyl]-N-acetyl-alpha-D-glucosamine. The latter continues and reacts with water through UDP-3-O-acyl-N-acetylglucosamine deacetylase resulting in an acetic acid and UDP-3-O-(3-hydroxymyristoyl)-α-D-glucosamine. The latter compound interacts with (3R)-3-hydroxymyristoyl-[acp] through UDP-3-O-(R-3-hydroxymyristoyl)-glucosamine N-acyltransferase releasing a hydrogen ion, a holo-acp and UDP-2-N,3-O-bis[(3R)-3-hydroxytetradecanoyl]-α-D-glucosamine. The latter compound is hydrolase by interacting with water and a UDP-2,3-diacylglucosamine hydrolase resulting in UMP, hydrogen ion and 2,3-bis[(3R)-3-hydroxymyristoyl]-α-D-glucosaminyl 1-phosphate. The latter interacts with a UDP-2-N,3-O-bis[(3R)-3-hydroxytetradecanoyl]-α-D-glucosamine through a lipid A disaccharide synthase resulting in a release of UDP, hydrogen ion and a lipid A disaccharide. The lipid A disaccharide is phosphorylated by an ATP mediated tetraacyldisaccharide 4'-kinase resulting in the release of hydrogen ion and lipid IVA. A D-ribulose 5-phosphate is isomerized with D-arabinose 5-phosphate isomerase 2 resulting in a D-arabinose 5-phosphate. D-arabinose 5-phosphate interacts with water and phosphoenolpyruvic acid through a 3-deoxy-D-manno-octulosonate 8-phosphate synthase resulting in the release of phosphate and 3-deoxy-D-manno-octulosonate 8-phosphate. This compound interacts with water through a 3-deoxy-D-manno-octulosonate 8-phosphate phosphatase thus releasing a phosphate and a 3-deoxy-D-manno-octulosonate. The latter compound interacts with CTP through a 3-deoxy-D-manno-octulosonate cytidylyltransferase resulting in a pyrophosphate and CMP-3-deoxy-α-D-manno-octulosonate. CMP-3-deoxy-α-D-manno-octulosonate and lipid IVA interact with each other through a KDO transferase resulting in CMP, hydrogen ion and alpha-Kdo-(2-->6)-lipid IVA. The latter compound reacts with CMP-3-deoxy-α-D-manno-octulosonate through a KDO transferase resulting in a CMP, hydrogen ion, and a a-Kdo-(2->4)-a-Kdo-(2->6)-lipid IVA. The latter compound can either react with a palmitoleoyl-acp through a palmitoleoyl acyltransferase resulting in the release of a holo-acyl carriere protein and a Kdo2-palmitoleoyl-lipid IVa which in turn reacts with a myristoyl-acp through a myristoyl-acp dependent acyltransferase resulting in a release of a holo-acp and a Kdo2-lipid A, cold adapted, or it can interact with a dodecanoyl-[acp] lauroyl acyltransferase resulting in a holo-[acp] and a (KDO)2-(lauroyl)-lipid IVA. The latter compound reacts with a myristoyl-[acp] through a myristoyl-acyl carrier protein (ACP)-dependent acyltransferase resulting in a holo-[acp], (KDO)2-lipid A. The latter compound reacts with ADP-L-glycero-beta-D-manno-heptose through ADP-heptose:LPS heptosyltransferase I resulting hydrogen ion, ADP, heptosyl-KDO2-lipid A. The latter compound interacts with ADP-L-glycero-beta-D-manno-heptose through ADP-heptose:LPS heptosyltransferase II resulting in ADP, hydrogen ion and (heptosyl)2-Kdo2-lipid A. The latter compound UDP-glucose interacts with (heptosyl)2-Kdo2-lipid A resulting in UDP, hydrogen ion and glucosyl-(heptosyl)2-Kdo2-lipid A. Glucosyl-(heptosyl)2-Kdo2-lipid A (Escherichia coli) is phosphorylated through an ATP-mediated lipopolysaccharide core heptose (I) kinase resulting in ADP, hydrogen ion and glucosyl-(heptosyl)2-Kdo2-lipid A-phosphate. The latter compound interacts with ADP-L-glycero-beta-D-manno-heptose through a lipopolysaccharide core heptosyl transferase III resulting in ADP, hydrogen ion, and glucosyl-(heptosyl)3-Kdo2-lipid A-phosphate. The latter compound is phosphorylated through an ATP-driven lipopolysaccharide core heptose (II) kinase resulting in ADP, hydrogen ion and glucosyl-(heptosyl)3-Kdo2-lipid A-bisphosphate. The latter compound interacts with UDP-alpha-D-galactose through a UDP-D-galactose:(glucosyl)lipopolysaccharide-1,6-D-galactosyltransferase resulting in a UDP, a hydrogen ion and a galactosyl-glucosyl-(heptosyl)3-Kdo2-lipid A-bisphosphate. The latter compound interacts with UDP-glucose through a (glucosyl)LPS α-1,3-glucosyltransferase resulting in a hydrogen ion, a UDP and galactosyl-(glucosyl)2-(heptosyl)3-Kdo2-lipid A-bisphosphate. This compound then interacts with UDP-glucose through a UDP-glucose:(glucosyl)LPS α-1,2-glucosyltransferase resulting in UDP, a hydrogen ion and galactosyl-(glucosyl)3-(heptosyl)3-Kdo2-lipid A-bisphosphate. This compound then interacts with ADP-L-glycero-beta-D-manno-heptose through a lipopolysaccharide core biosynthesis; heptosyl transferase IV; probably hexose transferase resulting in a Lipid A-core. A lipid A-core is then exported into the periplasmic space by a lipopolysaccharide ABC transporter. The lipid A-core is then flipped to the outer surface of the inner membrane by the ATP-binding cassette (ABC) transporter, MsbA. An additional integral membrane protein, YhjD, has recently been implicated in LPS export across the IM. The smallest LPS derivative that supports viability in E. coli is lipid IVA. However, it requires mutations in either MsbA or YhjD, to suppress the normally lethal consequence of an incomplete lipid A . Recent studies with deletion mutants implicate the periplasmic protein LptA, the cytosolic protein LptB, and the IM proteins LptC, LptF, and LptG in the subsequent transport of nascent LPS to the outer membrane (OM), where the LptD/LptE complex flips LPS to the outer surface.